Starch and sucrose metabolism in Bifidobacterium breve MCC 0305
Subsystem of AGORA2 Bifidobacterium breve MCC 0305, a genome-scale metabolic model of Bifidobacterium breve MCC 0305, version 2.01. It holds 22 reactions and 8 genes.

reaction | equation | compartment | EC | gene rule | PMID
Alpha-Amylase, Extracellular (Strch1 -> Strch2) | 8 Water + starch, structure 1 (1,6-{7[1,4-Glc], 4[1,4-Glc]}) → 8 D-glucose + starch, structure 2 (1,6-{2[1,4-Glc], [1,4-Glc]}) | extracellular space | - | - | -
Oligo-1, 6-Glucosidase (Strch2 ->Strch3), Extracellular | Water + starch, structure 2 (1,6-{2[1,4-Glc], [1,4-Glc]}) → D-glucose + Maltose | extracellular space | - | - | -
Amylopectin hydrolysis | Amylopectin, 900 repeat units + 299 Water → 300 maltotriose | extracellular space | - | - | -
amylose hydrolysis by alpha-1,4-amylase | amylose (n=300 repeat units, alpha-1,4-glc) + 199 Water → 100 D-glucose + 100 Maltose | extracellular space | 3.2.1.1 | - | -
1,4-beta-D-Glucan glucohydrolase, reversible | cellobiose + Water ⇌ 2 beta D-glucose | cytosol | 3.2.1.21 | BBM0305_RS02005 | -
Maltodextrin glucosidase (dextrin) | Dextrin + 5 Water → 6 D-glucose | cytosol | 3.2.1.20 | BBM0305_RS05275 or BBM0305_RS06830 | -
Maltose phosphorylase | Maltose + hydrogenphosphate ⇌ beta D-Glucose 1-phosphate + D-glucose | cytosol | 2.4.1.8 | BBM0305_RS00825 and BBM0305_RS00825 | -
alpha,alpha-Trehalose:orthophosphate beta-D-glucosyltransferase | hydrogenphosphate + Trehalose ⇌ beta D-Glucose 1-phosphate + D-glucose | cytosol | 2.4.1.64 | BBM0305_RS00825 and BBM0305_RS00825 | -
beta-fructofuranosidase | Water + Sucrose 6-phosphate → D-Fructose + D-Glucose 6-phosphate | cytosol | 3.2.1.26 | - | -
Isomaltose 6-alpha-D-glucanohydrolase | Water + Isomaltose, Brachiose → 2 D-glucose | cytosol | 3.2.1.10 | BBM0305_RS05275 or BBM0305_RS06830 | -
maltose-6-phosphate hydrolase | Water + Maltose 6-phosphate → D-Glucose 6-phosphate + D-glucose | cytosol | 3.2.1.122 | - | -
maltose trehalose isomerase | Trehalose ⇌ Maltose | cytosol | 5.4.99.16 | BBM0305_RS04450 | -
Amylomaltase (maltotriose) | Maltose + maltotriose → D-glucose + Maltotetraose | cytosol | 2.4.1.25 | BBM0305_RS04445 or BBM0305_RS01090 | -
Amylomaltase (maltotetraose) | Maltose + Maltotetraose → D-glucose + maltopentaose | cytosol | 2.4.1.25 | BBM0305_RS01090 or BBM0305_RS04445 | -
Amylomaltase (maltopentaose) | Maltose + maltopentaose → D-glucose + Maltohexaose | cytosol | 2.4.1.25 | BBM0305_RS04445 or BBM0305_RS01090 | -
Amylomaltase (maltohexaose) | Maltose + Maltohexaose → D-glucose + maltoheptaose | cytosol | 2.4.1.25 | BBM0305_RS01090 or BBM0305_RS04445 | -
Maltodextrin glucosidase (maltoheptaose) | Water + maltoheptaose → D-glucose + Maltohexaose | cytosol | 3.2.1.1 | BBM0305_RS05275 or BBM0305_RS06830 | -
Maltodextrin glucosidase (maltohexaose) | Water + Maltohexaose → D-glucose + maltopentaose | cytosol | 3.2.1.1 | BBM0305_RS06830 or BBM0305_RS05275 | -
Maltodextrin glucosidase (maltopentaose) | Water + maltopentaose → D-glucose + Maltotetraose | cytosol | 3.2.1.1 | BBM0305_RS06830 or BBM0305_RS05275 | -
Maltodextrin glucosidase (maltotetraose) | Water + Maltotetraose → D-glucose + maltotriose | cytosol | 3.2.1.1 | BBM0305_RS06830 or BBM0305_RS05275 | -
Maltodextrin Glucosidase (Maltotriose) | Water + maltotriose → D-glucose + Maltose | cytosol | 3.2.1.20 | BBM0305_RS06830 or BBM0305_RS05275 | -
Alpha-Glucosidase | Water + Maltose → 2 D-glucose | cytosol | 3.2.1.20 | (BBM0305_RS05275 or BBM0305_RS06830) or BBM0305_RS04420 | -

Genes: BBM0305_RS04445, BBM0305_RS01090, BBM0305_RS02005, BBM0305_RS05275, BBM0305_RS06830, BBM0305_RS04420, BBM0305_RS00825, BBM0305_RS04450